metaCycRxns (SysBioChalmers/RAVEN): linoleate biosynthesis I (plants)
Organism: an organism or community that the file does not name
4 reactions.

1. RXN-9670, EC 2.3.1.23
   RH + cis-octadec-9-enoyl-coa ⇌ CoA + Oleoyl-lipid

2. RXN-9669, EC 1.14.19.22
   2 FERROCYTOCHROME-B5 + O2 + Oleoyl-lipid + 2 H+ → 2 Cytochromes-B-Oxidized + (9Z,12Z)-octadeca-9,12-dienoyl-containing glycerolipid + 2 H2O

3. RXN-16045, EC 2.3.1.23
   CoA + (9Z,12Z)-octadeca-9,12-dienoyl-containing glycerolipid → Linoleoyl-CoA + RH
   Evidence: PMID 6497849

4. RXN-16036, EC 1.14.19.23
   O2 + Oleoyl-lipid + 2 H+ + 2 Reduced-ferredoxins → (9Z,12Z)-octadeca-9,12-dienoyl-containing glycerolipid + 2 Oxidized-ferredoxins + 2 H2O